Vitamin B6 metabolism in Escherichia coli 97 0259
Subsystem of AGORA2 Escherichia coli 97 0259, a genome-scale metabolic model of Escherichia coli 97 0259, version 2.01. It holds 15 reactions and 18 genes.

reaction | equation | compartment | EC | gene rule | PMID
E4PD: Erythrose 4-phosphate dehydrogenase | D-Erythrose 4-phosphate + H2O + NAD+ <=> 4-Phospho-D-erythronate + 2 H+ + NADH | cytosol | 1.2.1.72 | 869672.4.192.peg | -
PERD: Erythronate 4-phosphate (4per) dehydrogenase | 4-Phospho-D-erythronate + NAD+ <=> H+ + NADH + 2-Oxo-3-hydroxy-4-phosphobutanoate | cytosol | 1.1.1.290 | 869672.4.1775_3.peg | -
OHPBAT: O-Phospho-4-hydroxy-L-threonine:2-oxoglutarate aminotransferase | L-glutamate + 2-Oxo-3-hydroxy-4-phosphobutanoate <=> 2-Oxoglutarate + O-Phospho-4-hydroxy-L-threonine | cytosol | 2.6.1.52 | 869672.4.661.peg | -
4HTHRS: 4-Hydroxy-L-threonine synthase | H2O + O-Phospho-4-hydroxy-L-threonine => 4-Hydroxy-L-threonine + phosphate | cytosol | 4.2.3.1 | WP_000781062.1 or EC990741_RS02120 | -
PHTHRDH: NAD-dependent threonine 4-phosphate dehydrogenase | NAD+ + O-Phospho-4-hydroxy-L-threonine <=> 2-Amino-3-oxo-4-phosphonooxybutyrate + H+ + NADH | cytosol | 1.1.1.262 | 869672.4.4530_6.peg | -
AMOPBHL: 4-hydroxythreonine-4-phosphate dehydrogenase | 2-Amino-3-oxo-4-phosphonooxybutyrate + H+ => 3-Amino-2-oxopropyl phosphate + CO2 | cytosol | 1.1.1.262 | EC990741_RS02370 | -
PDX5PSYN: pyridoxine 5-phosphate synthase | 3-Amino-2-oxopropyl phosphate + 1-deoxy-D-xylulose 5-phosphate => 2 H2O + H+ + Pyridoxine 5-phosphate + phosphate | cytosol | 2.6.99.2 | 869672.4.3213.peg | -
PDX5PO: Pyridoxine 5-Phosphate Oxidase | O2 + Pyridoxine 5-phosphate => Hydrogen peroxide + Pyridoxal 5-phosphate | cytosol | 1.4.3.5 | 869672.4.1347.peg | -
PYDXPP: Pyridoxal 5-Phosphate Phosphatase | H2O + Pyridoxal 5-phosphate => phosphate + Pyridoxal | cytosol | 3.1.3.74 | 869672.4.810_16.peg | -
PYDXK: Pyridoxal Kinase | ATP + Pyridoxal => ADP + H+ + Pyridoxal 5-phosphate | cytosol | 2.7.1.35 | 869672.4.1349_11.peg or 869672.4.3357_11.peg | -
PDX5PO2: pyridoxine 5-phosphate oxidase (anaerboic | NAD+ + Pyridoxine 5-phosphate => H+ + NADH + Pyridoxal 5-phosphate | cytosol | 1.4.3.5 | - | -
POTOR: 4-(phosphonooxy)threonine:NAD oxidoreductase | NAD+ + O-Phospho-4-hydroxy-L-threonine <=> 3-Amino-2-oxopropyl phosphate + CO2 + NADH | cytosol | - | EC990741_RS02370 | -
PYDAMK: Pyridoxamine Kinase | ATP + Pyridoxamine => ADP + H+ + Pyridoxamine 5-phosphate | cytosol | 2.7.1.35 | (EC990741_RS08030 or EC990741_RS17330 or WP_001296097.1) or (EC990741_RS02115 or WP_000241660.1) | -
PYAM5POr: Pyridoxamine 5-Phosphate Oxidase | H2O + O2 + Pyridoxamine 5-phosphate => Hydrogen peroxide + Ammonium + Pyridoxal 5-phosphate | cytosol | 1.4.3.5 | EC990741_RS17340 | -
PYDXNK: Pyridoxine Kinase | ATP + Pyridoxine => ADP + H+ + Pyridoxine 5-phosphate | cytosol | 2.7.1.35 | (EC990741_RS08030 or EC990741_RS17330 or WP_001296097.1) or (EC990741_RS02115 or WP_000241660.1) | -

Genes: WP_000781062.1, EC990741_RS02120, EC990741_RS02370, 869672.4.192.peg, 869672.4.661.peg, 869672.4.1347.peg, 869672.4.3213.peg, 869672.4.1775_3.peg, 869672.4.4530_6.peg, EC990741_RS17340, EC990741_RS08030, EC990741_RS17330, WP_001296097.1, EC990741_RS02115, WP_000241660.1, 869672.4.1349_11.peg, 869672.4.3357_11.peg, 869672.4.810_16.peg